A KEGG organism pathway
Organism: Fusarium poae (Eukaryotes > Fungi > Ascomycetes > Sordariomycetes) (part 10 of 11)
The steps and any description are KEGG's general ones. This genome's genes are matched to them by orthology.

Further reactions
* 1-Alkyl-2-acylglycerol <=> 1-Alkyl-2-acylglycerophosphoethanolamine. CDP-ethanolamine + 1-Alkyl-2-acylglycerol <=> CMP + 1-Alkyl-2-acylglycerophosphoethanolamine (R06364, EC 2.7.8.1). Catalysed by ethanolaminephosphotransferase: FPOAC1_004833, FPOAC1_012273.
* sn-Glycerol 3-phosphate <=> Glycerol. sn-Glycerol 3-phosphate + H2O <=> Glycerol + Orthophosphate (R00841, EC 3.1.3.21). Catalysed by glycerol-1-phosphatase: FPOAC1_010860.
* sn-Glycerol 3-phosphate <=> Glycerone phosphate. sn-Glycerol 3-phosphate + NAD+ <=> Glycerone phosphate + NADH + H+ (R00842, EC 1.1.1.8). Catalysed by glycerol-3-phosphate dehydrogenase (NAD+): GLD1_3 (FPOAC1_007921).
* sn-Glycerol 3-phosphate <=> Glycerol. ATP + Glycerol <=> ADP + sn-Glycerol 3-phosphate (R00847, EC 2.7.1.30). Catalysed by glycerol kinase: FPOAC1_004666, FPOAC1_005608.
* sn-Glycerol 3-phosphate <=> Glycerone phosphate. sn-Glycerol 3-phosphate + FAD <=> Glycerone phosphate + FADH2 (R00848, EC 1.1.5.3). Catalysed by glycerol-3-phosphate dehydrogenase: FPOAC1_005610.
* 1-Acyl-sn-glycerol 3-phosphate <=> Acylglycerone phosphate. 1-Acyl-sn-glycerol 3-phosphate + NADP+ <=> Acylglycerone phosphate + NADPH + H+ (R02756, EC 1.1.1.101). Catalysed by 1-acylglycerone phosphate reductase: FPOAC1_002328.
* O-Alkylglycerone phosphate <=> 1-Alkyl-sn-glycero-3-phosphate. 1-Alkyl-sn-glycero-3-phosphate + NADP+ <=> O-Alkylglycerone phosphate + NADPH + H+ (R04360, EC 1.1.1.101). Catalysed by 1-acylglycerone phosphate reductase: FPOAC1_002328.
* 2-Acetyl-1-alkyl-sn-glycero-3-phosphocholine <=> 1-Organyl-2-lyso-sn-glycero-3-phosphocholine. Acetyl-CoA + 1-Organyl-2-lyso-sn-glycero-3-phosphocholine <=> CoA + 2-Acetyl-1-alkyl-sn-glycero-3-phosphocholine (R03437, EC 2.3.1.67). Catalysed by lysophospholipid acyltransferase: FPOAC1_002725.
* 1-Organyl-2-lyso-sn-glycero-3-phosphocholine <=> 1-Radyl-2-acyl-sn-glycero-3-phosphocholine. 1-Radyl-2-acyl-sn-glycero-3-phosphocholine + H2O <=> 1-Organyl-2-lyso-sn-glycero-3-phosphocholine + Carboxylate (R07387, EC 3.1.1.4). Catalysed by TAG lipase / steryl ester hydrolase / phospholipase A2 / LPA acyltransferase: FPOAC1_011349; cytosolic phospholipase A2: FPOAC1_002095, FPOAC1_005525.
* 2-Acetyl-1-alkyl-sn-glycero-3-phosphocholine <=> 1-Organyl-2-lyso-sn-glycero-3-phosphocholine. 2-Acetyl-1-alkyl-sn-glycero-3-phosphocholine + H2O <=> 1-Organyl-2-lyso-sn-glycero-3-phosphocholine + Acetate (R04452, EC 3.1.1.47). Catalysed by platelet-activating factor acetylhydrolase: FPOAC1_000158, FPOAC1_008902; platelet-activating factor acetylhydrolase IB subunit alpha: PAC1 (FPOAC1_007939).
* 1,2-Diacyl-sn-glycerol <=> Triacylglycerol. Phospholipid + 1,2-Diacyl-sn-glycerol <=> Lysophospholipid + Triacylglycerol (R05333, EC 2.3.1.158). Catalysed by phospholipid:diacylglycerol acyltransferase: FPOAC1_009372.
* 1,2-Diacyl-sn-glycerol <=> Phosphatidate. CTP + 1,2-Diacyl-sn-glycerol <=> CDP + Phosphatidate (R09944, EC 2.7.1.174). Catalysed by diacylglycerol kinase (CTP): FPOAC1_009630.
* N-Acetyl-D-glucosamine 6-phosphate <=> D-Glucosamine 6-phosphate. N-Acetyl-D-glucosamine 6-phosphate + H2O <=> D-Glucosamine 6-phosphate + Acetate (R02059, EC 3.5.1.25). Catalysed by N-acetylglucosamine-6-phosphate deacetylase: FPOAC1_004494.
* cis-4-Hydroxy-D-proline <=> 1-Pyrroline-4-hydroxy-2-carboxylate. cis-4-Hydroxy-D-proline + Oxygen <=> 1-Pyrroline-4-hydroxy-2-carboxylate + Hydrogen peroxide (R04221, EC 1.4.3.3). Catalysed by D-amino-acid oxidase: FPOAC1_001844, FPOAC1_004218, FPOAC1_011995.
* 3-(Methylthio)propanoate <=> 1,2-Dihydroxy-5-(methylthio)pent-1-en-3-one. 1,2-Dihydroxy-5-(methylthio)pent-1-en-3-one + Oxygen <=> 3-(Methylthio)propanoate + Formate + CO (R07363, EC 1.13.11.53). Catalysed by 1,2-dihydroxy-3-keto-5-methylthiopentene dioxygenase: ADI1.
* 1-Aminocyclopropane-1-carboxylate <=> 2-Oxobutanoate. 1-Aminocyclopropane-1-carboxylate + H2O <=> 2-Oxobutanoate + Ammonia (R00997, EC 3.5.99.7). Catalysed by 1-aminocyclopropane-1-carboxylate deaminase: FPOAC1_002806, FPOAC1_007932.
* Methanol <=> Formaldehyde. Methanol + Oxygen <=> Formaldehyde + Hydrogen peroxide (R00608, EC 1.1.3.13). Catalysed by alcohol oxidase: FPOAC1_006031.
* Phytic acid <=> D-myo-Inositol 1,2,4,5,6-pentakisphosphate. Phytic acid + H2O <=> D-myo-Inositol 1,2,4,5,6-pentakisphosphate + Orthophosphate (R03371, EC 3.1.3.8). Catalysed by 3-phytase: FPOAC1_007958.
* Phytic acid <=> 1-Diphosinositol pentakisphosphate. ATP + Phytic acid <=> ADP + 1-Diphosinositol pentakisphosphate (R05799, EC 2.7.4.24). Catalysed by inositol-hexakisphosphate/diphosphoinositol-pentakisphosphate 1-kinase: FPOAC1_008619.
* 1-Diphosinositol pentakisphosphate <=> 1D-myo-Inositol 1,5-bis(diphosphate) 2,3,4,6-tetrakisphosphate. ATP + 1-Diphosinositol pentakisphosphate <=> ADP + 1D-myo-Inositol 1,5-bis(diphosphate) 2,3,4,6-tetrakisphosphate (R10548, EC 2.7.4.21). Catalysed by inositol-hexakisphosphate 5-kinase: FPOAC1_001771.
* Phytic acid <=> 5-PP-InsP5. ATP + Phytic acid <=> ADP + 5-PP-InsP5 (R09087, EC 2.7.4.21). Catalysed by inositol-hexakisphosphate 5-kinase: FPOAC1_001771.
* 5-PP-InsP5 <=> 1D-myo-Inositol 1,5-bis(diphosphate) 2,3,4,6-tetrakisphosphate. ATP + 5-PP-InsP5 <=> ADP + 1D-myo-Inositol 1,5-bis(diphosphate) 2,3,4,6-tetrakisphosphate (R08964, EC 2.7.4.24). Catalysed by inositol-hexakisphosphate/diphosphoinositol-pentakisphosphate 1-kinase: FPOAC1_008619.
* 1-Acylglycerol <=> 1,2-Diacyl-sn-glycerol. Acyl-CoA + 1-Acylglycerol <=> CoA + 1,2-Diacyl-sn-glycerol (R03755, EC 2.3.1.22). Catalysed by 2-acylglycerol O-acyltransferase 2: FPOAC1_001449.
* 1-Acylglycerol <=> 1,2-Diacyl-sn-glycerol. 2,3-Dehydroacyl-CoA + 1-Acylglycerol <=> CoA + 1,2-Diacyl-sn-glycerol (R03756, EC 2.3.1.22). Catalysed by 2-acylglycerol O-acyltransferase 2: FPOAC1_001449.
* Lactosylceramide <=> Globotriaosylceramide. H2O + Globotriaosylceramide <=> D-Galactose + Lactosylceramide (R05961, EC 3.2.1.22). Catalysed by alpha-galactosidase: AGL2_1, AGL2_2, FPOAC1_002202, FPOAC1_009905.
* Globotriaosylceramide <=> Globoside. H2O + Globoside <=> N-Acetyl-D-galactosamine + Globotriaosylceramide (R05963, EC 3.2.1.52). Catalysed by hexosaminidase: FPOAC1_001380, FPOAC1_003832, FPOAC1_009699.
* GM3 <=> GM2. GM2 + H2O <=> GM3 + N-Acetyl-D-galactosamine (R06004, EC 3.2.1.52). Catalysed by hexosaminidase: FPOAC1_001380, FPOAC1_003832, FPOAC1_009699.
* Pectate <=> D-Galacturonate. Pectate + H2O <=> D-Galacturonate + Pectate (R01982, EC 3.2.1.15, 3.2.1.67). Catalysed by polygalacturonase: FPOAC1_005548; galacturan 1,4-alpha-galacturonidase: FPOAC1_005763, FPOAC1_011346.
* Pectate <=> 4-(4-Deoxy-alpha-D-gluc-4-enuronosyl)-D-galacturonate. Pectate <=> 4-(4-Deoxy-alpha-D-gluc-4-enuronosyl)-D-galacturonate + Pectate (R02361, EC 4.2.2.2). Catalysed by pectate lyase: FPOAC1_006330, FPOAC1_006903, FPOAC1_009912, FPOAC1_011460, FPOAC1_012402; pectate lyase: FPOAC1_002501, FPOAC1_003084, FPOAC1_005328, FPOAC1_006112, FPOAC1_006331, FPOAC1_007694.
* Phosphatidylethanolamine <=> Phosphatidate. Phosphatidylethanolamine + H2O <=> Ethanolamine + Phosphatidate (R02051, EC 3.1.4.4). Catalysed by phospholipase D1/2: FPOAC1_002100, FPOAC1_002995, FPOAC1_009159.
* CDP-diacylglycerol <=> Phosphatidylglycerophosphate. CDP-diacylglycerol + sn-Glycerol 3-phosphate <=> CMP + Phosphatidylglycerophosphate (R01801, EC 2.7.8.5). Catalysed by CDP-diacylglycerol---glycerol-3-phosphate 3-phosphatidyltransferase: FPOAC1_012776.
* Phosphatidylglycerophosphate <=> Phosphatidylglycerol. Phosphatidylglycerophosphate + H2O <=> Phosphatidylglycerol + Orthophosphate (R02029, EC 3.1.3.27). Catalysed by phosphatidylglycerophosphatase: FPOAC1_009097.
* CDP-diacylglycerol + Phosphatidylglycerol <=> Cardiolipin. Phosphatidylglycerol + CDP-diacylglycerol <=> Cardiolipin + CMP (R02030, EC 2.7.8.41). Catalysed by cardiolipin synthase (CMP-forming): FPOAC1_002720.
* D-Glucose 6-phosphate <=> D-Glucose. ATP + D-Glucose <=> ADP + D-Glucose 6-phosphate (R00299, EC 2.7.1.1). Catalysed by hexokinase: FPOAC1_000519, FPOAC1_004498, FPOAC1_004906, FPOAC1_005363, FPOAC1_011550.
* D-Glucose 6-phosphate <=> D-Fructose 6-phosphate (R00771, EC 5.3.1.9). Catalysed by glucose-6-phosphate isomerase: PGI1.
* D-Glucose 6-phosphate <=> 1D-myo-Inositol 3-phosphate (R07324, EC 5.5.1.4). Catalysed by myo-inositol-1-phosphate synthase: INO1 (FPOAC1_003016).
* D-Ornithine <=> 5-Amino-2-oxopentanoic acid. D-Ornithine + H2O + Oxygen <=> 5-Amino-2-oxopentanoic acid + Ammonia + Hydrogen peroxide (R02457, EC 1.4.3.3). Catalysed by D-amino-acid oxidase: FPOAC1_001844, FPOAC1_004218, FPOAC1_011995.
* D-Ornithine <=> D-Arginine. D-Arginine + H2O <=> D-Ornithine + Urea (R02458, EC 3.5.3.10). Catalysed by guanidinobutyrase / D-arginase: FPOAC1_002364, FPOAC1_008221.
* Lactosylceramide <=> Glucosylceramide. Lactosylceramide + H2O <=> Glucosylceramide + D-Galactose (R03355, EC 3.2.1.23). Catalysed by beta-galactosidase: FPOAC1_000004, FPOAC1_005630, FPOAC1_011555.
* Lactosylceramide sulfate <=> Gangliotriaosylceramide-II3 sulfate. Gangliotriaosylceramide-II3 sulfate + H2O <=> Lactosylceramide sulfate + N-Acetyl-D-galactosamine (R12963, EC 3.2.1.52). Catalysed by hexosaminidase: FPOAC1_001380, FPOAC1_003832, FPOAC1_009699.
* Glutathione <=> Cys-Gly. Glutathione + H2O <=> Cys-Gly + L-Glutamate (R00494, EC 3.4.19.13). Catalysed by gamma-glutamyltranspeptidase / glutathione hydrolase: FPOAC1_007035, FPOAC1_009589, FPOAC1_012575.
* Cys-Gly <=> Glycine + L-Cysteine. Cys-Gly + H2O <=> L-Cysteine + Glycine (R00899, EC 3.4.13.-). Catalysed by Cys-Gly metallodipeptidase DUG1: FPOAC1_002972.
* Glutathione <=> (5-L-Glutamyl)-L-amino acid. Glutathione + L-Amino acid <=> Cys-Gly + (5-L-Glutamyl)-L-amino acid (R01262, EC 2.3.2.2). Catalysed by gamma-glutamyltranspeptidase / glutathione hydrolase: FPOAC1_007035, FPOAC1_009589, FPOAC1_012575.
* Glutathione <=> R-S-Glutathione. RX + Glutathione <=> Halide + R-S-Glutathione (R03522, EC 2.5.1.18). Catalysed by glutathione S-transferase: FPOAC1_000184, FPOAC1_001916, FPOAC1_002010, FPOAC1_002132, FPOAC1_002648, FPOAC1_003566, FPOAC1_005347, FPOAC1_005435, FPOAC1_006364, FPOAC1_006607, FPOAC1_006667, FPOAC1_007017, FPOAC1_007693, FPOAC1_012419.
* R-S-Glutathione <=> R-S-Cysteinylglycine. R-S-Glutathione + H2O <=> R-S-Cysteinylglycine + L-Glutamate (R03916, EC 2.3.2.2). Catalysed by gamma-glutamyltranspeptidase / glutathione hydrolase: FPOAC1_007035, FPOAC1_009589, FPOAC1_012575.
* R-S-Cysteinylglycine <=> S-Substituted L-cysteine. R-S-Cysteinylglycine + H2O <=> S-Substituted L-cysteine + Glycine (R04951, EC 3.4.13.-). Catalysed by Cys-Gly metallodipeptidase DUG1: FPOAC1_002972.
* Glutathione disulfide <=> Glutathione. 2 Glutathione + NADP+ <=> Glutathione disulfide + NADPH + H+ (R00115, EC 1.8.1.7). Catalysed by glutathione reductase (NADPH): GTR1 (FPOAC1_008511).
* Glutathione <=> 5-Oxoproline + Cys-Gly. Glutathione <=> Cys-Gly + 5-Oxoproline (R11861, EC 4.3.2.7). Catalysed by glutathione-specific gamma-glutamylcyclotransferase: FPOAC1_000463.
* Glutathione disulfide <=> Glutathione. 2 Glutathione + ROOH <=> Glutathione disulfide + H2O + ROH (R12578, EC 1.11.1.27). Catalysed by glutaredoxin/glutathione-dependent peroxiredoxin: PRX1 (FPOAC1_011327).
* Dolichyl diphosphate <=> Dolichyl phosphate. Dolichyl diphosphate + H2O <=> Dolichyl phosphate + Orthophosphate (R01004, EC 3.6.1.43). Catalysed by dolichyldiphosphatase: FPOAC1_010928.
* Fusarinine C <=> Triacetylfusarinine C. Fusarinine C + 3 Acetyl-CoA <=> Triacetylfusarinine C + 3 CoA (R13755, EC 2.3.1.-). Catalysed by fusarinine C N2-transacetylase: FPOAC1_000559.
* Nitroalkane <=> Nitrite. Ethylnitronate + Oxygen + Reduced FMN <=> Acetaldehyde + Nitrite + FMN + H2O (R00025, EC 1.13.12.16). Catalysed by nitronate monooxygenase: FPOAC1_002843, FPOAC1_003149.
* P1,P3-Bis(5'-adenosyl) triphosphate <=> ADP. P1,P3-Bis(5'-adenosyl) triphosphate + H2O <=> ADP + AMP (R00187, EC 3.6.1.29). Catalysed by bis(5'-adenosyl)-triphosphatase: FPOAC1_011833.
* 4-Hydroxy-2-oxoglutarate <=> Glyoxylate. 4-Hydroxy-2-oxoglutarate <=> Pyruvate + Glyoxylate (R00470, EC 4.1.3.16). Catalysed by 4-hydroxy-2-oxoglutarate aldolase: FPOAC1_002206, FPOAC1_005426, FPOAC1_007947, FPOAC1_012140.
* L-Asparagine <=> L-Aspartate. L-Asparagine + H2O <=> L-Aspartate + Ammonia (R00485, EC 3.5.1.1). Catalysed by L-asparaginase: FPOAC1_000619, FPOAC1_003185, FPOAC1_003854, FPOAC1_009415.
* Formamide <=> Ammonia. Formamide + H2O <=> Formate + Ammonia (R00524, EC 3.5.1.49). Catalysed by formamidase: FPOAC1_012707.
* Nitrile <=> Ammonia. Nitrile + 2 H2O <=> Carboxylate + Ammonia (R00540, EC 3.5.5.1). Catalysed by nitrilase: FPOAC1_000035, FPOAC1_001816, FPOAC1_004270, FPOAC1_010176.
* L-Asparagine <=> L-Aspartate. ATP + L-Aspartate + L-Glutamine + H2O <=> AMP + Diphosphate + L-Asparagine + L-Glutamate (R00578, EC 6.3.5.4). Catalysed by asparagine synthase (glutamine-hydrolysing): ASN1 (FPOAC1_003010).
* ITP <=> IDP. ITP + H2O <=> IDP + Orthophosphate (R00719, EC 3.6.1.5). Catalysed by Golgi apyrase: FPOAC1_006729.
* IDP <=> IMP. IDP + H2O <=> IMP + Orthophosphate (R00961, EC 3.6.1.5). Catalysed by Golgi apyrase: FPOAC1_006729.
* ITP <=> IMP. ITP + H2O <=> IMP + Diphosphate (R00720, EC 3.6.1.66). Catalysed by XTP/dITP diphosphohydrolase: FPOAC1_011265.
* ITP <=> IDP. ATP + IDP <=> ADP + ITP (R00722, EC 2.7.4.6). Catalysed by nucleoside-diphosphate kinase: NDK1.
* Ethanol <=> Acetaldehyde. Ethanol + NADP+ <=> Acetaldehyde + NADPH + H+ (R00746, EC 1.1.1.2). Catalysed by alcohol dehydrogenase (NADP+): FPOAC1_000227, FPOAC1_001804, FPOAC1_005903, FPOAC1_010339, FPOAC1_012744.
* Ethanol <=> Acetaldehyde. Ethanol + NAD+ <=> Acetaldehyde + NADH + H+ (R00754, EC 1.1.1.1). Catalysed by S-(hydroxymethyl)glutathione dehydrogenase / alcohol dehydrogenase: FDH1; alcohol dehydrogenase, propanol-preferring: ADH1_1, FPOAC1_002422, FPOAC1_004118, FPOAC1_007452, ADH1_2, FPOAC1_012914, FPOAC1_013896.
* 2-(alpha-Hydroxyethyl)thiamine diphosphate <=> Acetaldehyde. Acetaldehyde + Thiamin diphosphate <=> 2-(alpha-Hydroxyethyl)thiamine diphosphate (R00755, EC 4.1.1.1). Catalysed by pyruvate decarboxylase: FPOAC1_010064, FPOAC1_011803.
* Mannitol <=> D-Fructose. Mannitol + NAD+ <=> D-Fructose + NADH + H+ (R00868, EC 1.1.1.67). Catalysed by mannitol 2-dehydrogenase: FPOAC1_005680.
* D-Sorbitol <=> D-Fructose. D-Sorbitol + NAD+ <=> D-Fructose + NADH + H+ (R00875, EC 1.1.1.14). Catalysed by L-iditol 2-dehydrogenase: FPOAC1_005104, FPOAC1_012057.
* Dolichyl phosphate D-mannose <=> GDP-mannose + Dolichyl phosphate. GDP-mannose + Dolichyl phosphate <=> GDP + Dolichyl phosphate D-mannose (R01009, EC 2.4.1.83). Catalysed by dolichol-phosphate mannosyltransferase: DPM1 (FPOAC1_006479); dolichol phosphate-mannose biosynthesis regulatory protein: FPOAC1_010987; dolichol-phosphate mannosyltransferase subunit 3: FPOAC1_004322.
* D-Ribose <=> D-Ribose 5-phosphate. ATP + D-Ribose <=> ADP + D-Ribose 5-phosphate (R01051, EC 2.7.1.15). Catalysed by ribokinase: FPOAC1_003741, FPOAC1_008584.
* ADP-ribose <=> D-Ribose 5-phosphate. ADP-ribose + H2O <=> AMP + D-Ribose 5-phosphate (R01054, EC 3.6.1.13, 3.6.1.-). Catalysed by ADP-ribose diphosphatase: FPOAC1_000177, FPOAC1_012719.
* Nicotinamide-beta-riboside <=> Nicotinamide. Nicotinamide-beta-riboside + H2O <=> Nicotinamide + D-Ribose (R01273, EC 3.2.2.3). Catalysed by uridine nucleosidase: FPOAC1_001120.
* 2-Oxosuccinamate <=> Oxaloacetate. 2-Oxosuccinamate + H2O <=> Oxaloacetate + Ammonia (R00348, EC 3.5.1.3). Catalysed by omega-amidase: FPOAC1_003347.
* Acyl-[acyl-carrier protein] <=> trans-2,3-Dehydroacyl-[acyl-carrier protein]. Acyl-[acyl-carrier protein] + NADP+ <=> trans-2,3-Dehydroacyl-[acyl-carrier protein] + NADPH + H+ (R01404, EC 1.3.1.-). Catalysed by fatty acid synthase subunit beta, fungi type: FPOAC1_008361; mitochondrial enoyl-[acyl-carrier protein] reductase / trans-2-enoyl-CoA reductase: FPOAC1_004630.
* Formamide <=> Hydrogen cyanide. Formamide <=> Hydrogen cyanide + H2O (R01408, EC 4.2.1.66). Catalysed by cyanide hydratase: FPOAC1_008770.
* 1,4-beta-D-Xylan <=> D-Xylose. D-Xylose + 1,4-beta-D-Xylan <=> 1,4-beta-D-Xylan + H2O (R01433, EC 3.2.1.37). Catalysed by xylan 1,4-beta-xylosidase: FPOAC1_009725; xylan 1,4-beta-xylosidase: FPOAC1_004054.
* D-Arabinono-1,4-lactone <=> Dehydro-D-arabinono-1,4-lactone. D-Arabinono-1,4-lactone + Oxygen <=> Dehydro-D-arabinono-1,4-lactone + Hydrogen peroxide (R02715, EC 1.1.3.37). Catalysed by D-arabinono-1,4-lactone oxidase: FPOAC1_004821.
* D-Xylose <=> D-Xylonolactone. D-Xylose + NADP+ <=> D-Xylonolactone + NADPH + H+ (R01430, EC 1.1.1.179). Catalysed by dihydrodiol dehydrogenase / D-xylose 1-dehydrogenase (NADP): FPOAC1_005348; D-xylose 1-dehydrogenase (NADP+, D-xylono-1,5-lactone-forming): XYD1 (FPOAC1_000331).
* D-Xylose <=> Xylitol. Xylitol + NADP+ <=> D-Xylose + NADPH + H+ (R01431, EC 1.1.1.307, 1.1.1.431). Catalysed by D-xylose reductase: XYL1 (FPOAC1_001631).
* D-Xylose <=> Xylitol. Xylitol + NAD+ <=> D-Xylose + NADH + H+ (R09477, EC 1.1.1.307, 1.1.1.430). Catalysed by D-xylose reductase: XYL1.
* Deoxycytidine <=> dCMP. dCMP + H2O <=> Deoxycytidine + Orthophosphate (R01664, EC 3.1.3.5, 3.1.3.89). Catalysed by 5'/3'-nucleotidase: FPOAC1_011406; 5'-deoxynucleotidase: FPOAC1_004803, FPOAC1_008097.
* Pyridoxal <=> Pyridoxine. Pyridoxine + NADP+ <=> Pyridoxal + NADPH + H+ (R01708, EC 1.1.1.65). Catalysed by pyridoxine 4-dehydrogenase: FPOAC1_000448, FPOAC1_010613.
* (R)-S-Lactoylglutathione <=> (R)-Lactate. (R)-S-Lactoylglutathione + H2O <=> Glutathione + (R)-Lactate (R01736, EC 3.1.2.6). Catalysed by hydroxyacylglutathione hydrolase: FPOAC1_010920.
* O-Acetyl-L-homoserine <=> L-Homoserine. Acetyl-CoA + L-Homoserine <=> CoA + O-Acetyl-L-homoserine (R01776, EC 2.3.1.31). Catalysed by homoserine O-acetyltransferase/O-succinyltransferase: FPOAC1_008089.
* Quinate <=> 3-Dehydroquinate. Quinate + NAD+ <=> 3-Dehydroquinate + NADH + H+ (R01872, EC 1.1.1.24). Catalysed by quinate dehydrogenase: FPOAC1_006297, QA3 (FPOAC1_008652).
* ADP-ribose <=> alpha-D-Ribose 1-phosphate. ADP-ribose + H2O <=> alpha-D-Ribose 1-phosphate + AMP (R01885, EC 3.6.1.21). Catalysed by ADP-sugar diphosphatase: FPOAC1_000175.
* D-Glucosamine <=> D-Glucosamine 6-phosphate. ATP + D-Glucosamine <=> ADP + D-Glucosamine 6-phosphate (R01961, EC 2.7.1.1). Catalysed by hexokinase: FPOAC1_000519, FPOAC1_004498, FPOAC1_004906, FPOAC1_005363, FPOAC1_011550.
* D-Glucosamine <=> D-Glucosaminide. D-Glucosamine + D-Glucosaminide <=> D-Glucosaminide + H2O (R01966, EC 3.2.1.165). Catalysed by exo-1,4-beta-D-glucosaminidase: FPOAC1_002486.
* O-Acetyl-L-homoserine <=> L-Homocysteine. O-Acetyl-L-homoserine + Thiosulfate + Thioredoxin + H+ <=> L-Homocysteine + Sulfite + Thioredoxin disulfide + Acetate (R02026). Catalysed by cystathionine gamma-synthase: FPOAC1_000522, FPOAC1_005063, MET7.
* Imidazole-4-acetaldehyde <=> Imidazole-4-acetate. Imidazole-4-acetaldehyde + NAD+ + H2O <=> Imidazole-4-acetate + NADH + H+ (R04065, EC 1.2.1.3). Catalysed by aldehyde dehydrogenase (NAD+): FPOAC1_000123, CLAH10, FPOAC1_002299, FPOAC1_002403, FPOAC1_002429, FPOAC1_002507, FPOAC1_006646, FPOAC1_008789, FPOAC1_009740.
* N-Methylhistamine <=> Methylimidazole acetaldehyde. N-Methylhistamine + H2O + Oxygen <=> Methylimidazole acetaldehyde + Ammonia + Hydrogen peroxide (R04674, EC 1.4.3.4). Catalysed by monoamine oxidase: FPOAC1_000829, FPOAC1_008414, FPOAC1_013473, FPOAC1_013491.
* D-Mannitol 1-phosphate <=> D-Fructose 6-phosphate. D-Mannitol 1-phosphate + NAD+ <=> D-Fructose 6-phosphate + NADH + H+ (R00758, EC 1.1.1.17). Catalysed by mannitol-1-phosphate 5-dehydrogenase: FPOAC1_008803.
* 5alpha-Pregnane-3,20-dione <=> Progesterone. 5alpha-Pregnane-3,20-dione + NADP+ <=> Progesterone + NADPH + H+ (R02208, EC 1.3.1.22). Catalysed by 3-oxo-5-alpha-steroid 4-dehydrogenase 3 / polyprenol reductase: FPOAC1_011014.
* Arachidonate <=> Phosphatidylcholine. Phosphatidylcholine + H2O <=> 1-Acyl-sn-glycero-3-phosphocholine + Arachidonate (R01317, EC 3.1.1.4). Catalysed by TAG lipase / steryl ester hydrolase / phospholipase A2 / LPA acyltransferase: FPOAC1_011349; cytosolic phospholipase A2: FPOAC1_002095, FPOAC1_005525.
* Nicotinamide-beta-riboside <=> Nicotinamide D-ribonucleotide. Nicotinamide D-ribonucleotide + H2O <=> Nicotinamide-beta-riboside + Orthophosphate (R02323, EC 3.1.3.5, 3.1.3.-). Catalysed by 5'/3'-nucleotidase: FPOAC1_011406; IMP and pyridine-specific 5'-nucleotidase: ISN1; pyrimidine and pyridine-specific 5'-nucleotidase: FPOAC1_000215, FPOAC1_009163.
* Nicotinamide D-ribonucleotide <=> NAD+. NAD+ + H2O <=> AMP + Nicotinamide D-ribonucleotide (R00103, EC 3.6.1.22). Catalysed by NAD+ diphosphatase: FPOAC1_008004.
* Nicotinamide D-ribonucleotide <=> NAD+. ATP + Nicotinamide D-ribonucleotide <=> Diphosphate + NAD+ (R00137, EC 2.7.7.1, 2.7.7.18). Catalysed by nicotinamide mononucleotide adenylyltransferase: FPOAC1_012188; nicotinamide-nucleotide adenylyltransferase: FPOAC1_001732.
* Nicotinamide-beta-riboside <=> Nicotinamide D-ribonucleotide. ATP + Nicotinamide-beta-riboside <=> ADP + Nicotinamide D-ribonucleotide (R02324, EC 2.7.1.22). Catalysed by nicotinamide/nicotinate riboside kinase: FPOAC1_006879.
* L-Rhamnofuranose <=> L-Rhamnono-1,4-lactone. L-Rhamnofuranose + NAD+ <=> L-Rhamnono-1,4-lactone + NADH + H+ (R03942, EC 1.1.1.173). Catalysed by L-rhamnose 1-dehydrogenase: FPOAC1_002961.
* L-Rhamnono-1,4-lactone <=> L-Rhamnonate. L-Rhamnono-1,4-lactone + H2O <=> L-Rhamnonate (R03772, EC 3.1.1.65). Catalysed by L-rhamnono-1,4-lactonase: FPOAC1_003216.
* L-Rhamnonate <=> 2-Dehydro-3-deoxy-L-rhamnonate. L-Rhamnonate <=> 2-Dehydro-3-deoxy-L-rhamnonate + H2O (R03774, EC 4.2.1.90). Catalysed by L-rhamnonate dehydratase: FPOAC1_002962.
* 2-Dehydro-3-deoxy-L-rhamnonate <=> (S)-Lactaldehyde. 2-Dehydro-3-deoxy-L-rhamnonate <=> (S)-Lactaldehyde + Pyruvate (R02261, EC 4.1.2.53). Catalysed by 2-keto-3-deoxy-L-rhamnonate aldolase: FPOAC1_001913, FPOAC1_003306.
* Deoxycytidine <=> Deoxyuridine. Deoxycytidine + H2O <=> Deoxyuridine + Ammonia (R02485, EC 3.5.4.5). Catalysed by cytidine deaminase: FPOAC1_000429.
* Deoxyuridine <=> dUMP. dUMP + H2O <=> Deoxyuridine + Orthophosphate (R02102, EC 3.1.3.5, 3.1.3.89). Catalysed by 5'/3'-nucleotidase: FPOAC1_011406; 5'-deoxynucleotidase: FPOAC1_004803, FPOAC1_008097.
* Cinnamoyl-CoA <=> trans-Cinnamate. ATP + trans-Cinnamate + CoA <=> AMP + Diphosphate + Cinnamoyl-CoA (R02255, EC 6.2.1.12). Catalysed by 4-coumarate--CoA ligase: FPOAC1_003327, FPOAC1_005986.
* (R)-S-Lactoylglutathione <=> Methylglyoxal. (R)-S-Lactoylglutathione <=> Glutathione + Methylglyoxal (R02530, EC 4.4.1.5). Catalysed by lactoylglutathione lyase: FPOAC1_011703, FPOAC1_012181, FPOAC1_013198, FPOAC1_013983.
* N-Trimethyl-2-aminoethylphosphonate <=> CMP-N-trimethyl-2-aminoethylphosphonate. CTP + N-Trimethyl-2-aminoethylphosphonate <=> Diphosphate + CMP-N-trimethyl-2-aminoethylphosphonate (R02590, EC 2.7.7.15). Catalysed by choline-phosphate cytidylyltransferase: FPOAC1_003085.
* beta-D-Fructose 6-phosphate <=> alpha-D-Glucose 6-phosphate. alpha-D-Glucose 6-phosphate <=> beta-D-Fructose 6-phosphate (R02740, EC 5.3.1.9). Catalysed by glucose-6-phosphate isomerase: PGI1.
* 2-Deoxy-D-ribose 5-phosphate <=> Deoxyribose. 2-Deoxy-D-ribose 5-phosphate + ADP <=> Deoxyribose + ATP (R02750, EC 2.7.1.15). Catalysed by ribokinase: FPOAC1_003741, FPOAC1_008584.
* 3-Oxoacyl-[acyl-carrier protein] <=> (3R)-3-Hydroxyacyl-[acyl-carrier protein]. (3R)-3-Hydroxyacyl-[acyl-carrier protein] + NADP+ <=> 3-Oxoacyl-[acyl-carrier protein] + NADPH + H+ (R02767, EC 1.1.1.100, 1.1.1.-). Catalysed by 3-oxoacyl-[acyl-carrier protein] reductase: FPOAC1_003558, FPOAC1_005824, FPOAC1_006480, FPOAC1_009967, FPOAC1_010141, FPOAC1_012537; carbonyl reductase 4 / 3-oxoacyl-[acyl-carrier protein] reductase beta subunit: FPOAC1_008994.
* XTP <=> Xanthosine 5'-phosphate. XTP + H2O <=> Xanthosine 5'-phosphate + Diphosphate (R02720, EC 3.6.1.66). Catalysed by XTP/dITP diphosphohydrolase: FPOAC1_011265.
* 5-Hydroxyindoleacetaldehyde <=> Serotonin. Serotonin + H2O + Oxygen <=> 5-Hydroxyindoleacetaldehyde + Ammonia + Hydrogen peroxide (R02908, EC 1.4.3.4). Catalysed by monoamine oxidase: FPOAC1_000829, FPOAC1_008414, FPOAC1_013473, FPOAC1_013491.
* Pantetheine <=> Pantetheine 4'-phosphate. ATP + Pantetheine <=> ADP + Pantetheine 4'-phosphate (R02971, EC 2.7.1.33). Catalysed by type II pantothenate kinase: FPOAC1_002388, FPOAC1_004805.
* Leukotriene B4 <=> Leukotriene A4. Leukotriene A4 + H2O <=> Leukotriene B4 (R03057, EC 3.3.2.6). Catalysed by leukotriene-A4 hydrolase: FPOAC1_003280.
* O-Acetyl-L-homoserine <=> L-Cystathionine. O-Acetyl-L-homoserine + L-Cysteine <=> L-Cystathionine + Acetate (R03217, EC 2.5.1.48). Catalysed by cystathionine gamma-synthase: FPOAC1_000522, FPOAC1_005063, MET7.
* 4-Trimethylammoniobutanal <=> 4-Trimethylammoniobutanoate. 4-Trimethylammoniobutanal + NAD+ + H2O <=> 4-Trimethylammoniobutanoate + NADH + H+ (R03283, EC 1.2.1.3). Catalysed by aldehyde dehydrogenase (NAD+): FPOAC1_000123, CLAH10, FPOAC1_002299, FPOAC1_002403, FPOAC1_002429, FPOAC1_002507, FPOAC1_006646, FPOAC1_008789, FPOAC1_009740.
* Pseudouridine <=> Pseudouridine 5'-phosphate. ATP + Pseudouridine <=> ADP + Pseudouridine 5'-phosphate (R03315, EC 2.7.1.83). Catalysed by pseudouridylate synthase / pseudouridine kinase: FPOAC1_000507.
* N6,N6,N6-Trimethyl-L-lysine <=> (3S)-3-Hydroxy-N6,N6,N6-trimethyl-L-lysine. N6,N6,N6-Trimethyl-L-lysine + 2-Oxoglutarate + Oxygen <=> (3S)-3-Hydroxy-N6,N6,N6-trimethyl-L-lysine + Succinate + CO2 (R03451, EC 1.14.11.8). Catalysed by trimethyllysine dioxygenase: FPOAC1_009080.
* 2-Hydroxyglutarate <=> 2-Oxoglutarate. 2-Hydroxyglutarate + FAD <=> 2-Oxoglutarate + FADH2 (R03534, EC 1.1.99.2). Catalysed by 2-hydroxyglutarate dehydrogenase: FPOAC1_008577.
* 3'-AMP <=> Adenosine. 3'-AMP + H2O <=> Adenosine + Orthophosphate (R01562, EC 3.1.3.6). Catalysed by 5'/3'-nucleotidase: FPOAC1_011406.
* 3'-UMP <=> Uridine. 3'-UMP + H2O <=> Uridine + Orthophosphate (R01877, EC 3.1.3.6). Catalysed by 5'/3'-nucleotidase: FPOAC1_011406.
* Cyanate <=> Carbamate. Cyanate + H+ + HCO3- <=> CO2 + Carbamate (R03546, EC 4.2.1.104). Catalysed by cyanate lyase: CYN1 (FPOAC1_011252).
* Carbamate <=> Carbamoyl phosphate. ATP + Carbamate <=> ADP + Carbamoyl phosphate (R01395, EC 6.3.5.5). Catalysed by carbamoyl-phosphate synthase large subunit: ARG4; carbamoyl-phosphate synthase small subunit: ARG2; carbamoyl-phosphate synthase / aspartate carbamoyltransferase: FPOAC1_012011.
* Linoleate <=> Phosphatidylcholine. Phosphatidylcholine + H2O <=> 1-Acyl-sn-glycero-3-phosphocholine + Linoleate (R07064, EC 3.1.1.4). Catalysed by TAG lipase / steryl ester hydrolase / phospholipase A2 / LPA acyltransferase: FPOAC1_011349; cytosolic phospholipase A2: FPOAC1_002095, FPOAC1_005525.
* Glutaminyl-tRNA <=> L-Glutamine. ATP + L-Glutamine + tRNA(Gln) <=> AMP + Diphosphate + Glutaminyl-tRNA (R03652, EC 6.1.1.18). Catalysed by glutaminyl-tRNA synthetase: FPOAC1_002678.
* 5,6-Dihydroxyindole <=> Indole-5,6-quinone. 2 5,6-Dihydroxyindole + Oxygen <=> 2 Indole-5,6-quinone + 2 H2O (R04884, EC 1.14.18.1). Catalysed by tyrosinase: FPOAC1_000058, FPOAC1_002118, FPOAC1_004095, FPOAC1_005287, FPOAC1_005720, FPOAC1_005917, FPOAC1_006217, FPOAC1_006996, FPOAC1_007384, FPOAC1_007676, FPOAC1_008055, FPOAC1_009825, FPOAC1_012139.
* Aminoacetone <=> Methylglyoxal. Aminoacetone + H2O + Oxygen <=> Methylglyoxal + Ammonia + Hydrogen peroxide (R02529, EC 1.4.3.21, 1.4.3.4). Catalysed by monoamine oxidase: FPOAC1_000829, FPOAC1_008414, FPOAC1_013473, FPOAC1_013491; primary-amine oxidase: FPOAC1_000040, FPOAC1_002401, FPOAC1_002408, FPOAC1_002512, FPOAC1_003763, FPOAC1_005640, FPOAC1_012112, FPOAC1_013341.
* Phylloquinone <=> Phylloquinol. Phylloquinone + NADH + H+ <=> Phylloquinol + NAD+ (R03816, EC 1.6.5.2). Catalysed by NAD(P)H dehydrogenase (quinone): ALTA7.
* Tryparedoxin <=> Tryparedoxin disulfide. 2'-Deoxyribonucleoside diphosphate + Tryparedoxin disulfide + H2O <=> Ribonucleoside diphosphate + Tryparedoxin (R08363, EC 1.17.4.1). Catalysed by ribonucleoside-diphosphate reductase subunit M1: RNR1; ribonucleoside-diphosphate reductase subunit M2: RNR2.

The pathway described above: Metabolic pathways - Fusarium poae
KEGG pathway fpoa01100
